Fructose and mannose metabolism in an organism or community that the file does not name
Subsystem of SRR9220469.asm1 (Gibbons-Lab/2021_microbiome_course_data), a genome-scale metabolic model of an organism or community that the file does not name. It holds 5 reactions and 4 genes.
The model file names no subsystems; reactions are grouped by the subsystem or pathway that their identifiers have in BiGG, VMH, KEGG or MetaCyc, so a group may be only a fragment of its pathway.

reaction | equation | compartment | EC | gene rule | PMID
A6PAG2 | ATP + Beta D-Galactose => ADP + D-Galactose 6-phosphate + H+ | cytosol | - | - | -
ABFPT2 | ATP + Beta-D-fructose => ADP + D-Fructose 6-phosphate + H+ | cytosol | - | - | -
FBA2: D Fructose 1 phosphate D glyceraldehyde 3 phosphate lyase | D-Fructose 1-phosphate <=> Dihydroxyacetone phosphate + D-Glyceraldehyde | cytosol | 4.1.2.13 | k141_7_75 | -
MAN1PT: Mannose 1 phosphate guanylyltransferase | GTP + H+ + D-Mannose 1-phosphate => GDP-D-mannose + Diphosphate | cytosol | 2.7.7.13 | k141_1_282 | -
SBTD_D2: D sorbitol dehydrogenase  D fructose producing | NAD+ + D-Sorbitol => D-Fructose + H+ + NADH | cytosol | 1.1.1.14, 1.1.1.15 | k141_19_260 or k141_1_381 | -